Pathway: Carbon fixation pathways in prokaryotes - Cellvibrio sp. KY-GH-1
KEGG pathway ceg00720
Organism: Cellvibrio sp. KY-GH-1 (Prokaryotes > Bacteria > other Gammaproteobacteria > Cellvibrio)
Genes are placed on KEGG's reference pathway by orthology. The organism may not use every step.
Class: Metabolism > Energy metabolism

[Reductive citrate cycle (Arnon-Buchanan cycle) (module M00173, partly present)]
(1) Acetyl-CoA => Pyruvate. Reaction R01196 or R10866. No gene is listed for this step.
(2) Pyruvate => Phosphoenolpyruvate. Reaction R00199 or R00206. No gene is listed for this step.
(3) Phosphoenolpyruvate => Oxaloacetate. Orthophosphate + Oxaloacetate <=> H2O + Phosphoenolpyruvate + CO2 (R00345, EC 4.1.1.31). Catalysed by phosphoenolpyruvate carboxylase: D0C16_21645.
(4) Oxaloacetate => (S)-Malate. (S)-Malate + NAD+ <=> Oxaloacetate + NADH + H+ (R00342, EC 1.1.1.37). Catalysed by malate dehydrogenase: D0C16_04215.
(5) (S)-Malate <=> Fumarate. (S)-Malate <=> Fumarate + H2O (R01082, EC 4.2.1.2). Catalysed by fumarate hydratase, class I: D0C16_23390; fumarate hydratase, class II: D0C16_01930.
(6) Fumarate <=> Succinate. Quinone + Succinate <=> Hydroquinone + Fumarate (R02164, EC 1.3.5.1). Catalysed by succinate dehydrogenase flavoprotein subunit: D0C16_01810; succinate dehydrogenase iron-sulfur subunit: D0C16_01815; succinate dehydrogenase cytochrome b subunit: sdhC (D0C16_01800); succinate dehydrogenase membrane anchor subunit: sdhD (D0C16_01805).
(7) Succinate => Succinyl-CoA. ATP + Succinate + CoA <=> ADP + Orthophosphate + Succinyl-CoA (R00405, EC 6.2.1.5). Catalysed by succinyl-CoA synthetase alpha subunit: D0C16_01840; succinyl-CoA synthetase beta subunit: D0C16_01835.
(8) Succinyl-CoA => 2-Oxoglutarate. Reaction R01197. No gene is listed for this step.
(9) 2-Oxoglutarate => Isocitrate. Isocitrate + NADP+ <=> 2-Oxoglutarate + CO2 + NADPH + H+ (R00267, EC 1.1.1.42). Catalysed by isocitrate dehydrogenase: D0C16_23685.
(10) Isocitrate => cis-Aconitate. Isocitrate <=> cis-Aconitate + H2O (R01900, EC 4.2.1.3). Catalysed by aconitate hydratase 2 / 2-methylisocitrate dehydratase: acnB (D0C16_04730).
(11) cis-Aconitate => Citrate. Citrate <=> cis-Aconitate + H2O (R01325, EC 4.2.1.3). Catalysed by aconitate hydratase 2 / 2-methylisocitrate dehydratase: acnB.
(12) Citrate => (3S)-Citryl-CoA. Reaction R01322. No gene is listed for this step.
(13) (3S)-Citryl-CoA => Oxaloacetate + Acetyl-CoA. Reaction R00354. No gene is listed for this step.

[Further reactions]
* Acetyl-CoA => Malonyl-CoA. ATP + Acetyl-CoA + HCO3- <=> ADP + Orthophosphate + Malonyl-CoA (R00742, EC 6.4.1.2). Catalysed by acetyl-CoA carboxylase, biotin carboxylase subunit: accC (D0C16_22725); acetyl-CoA carboxylase carboxyl transferase subunit alpha: D0C16_09185; acetyl-CoA carboxylase carboxyl transferase subunit beta: D0C16_06045; acetyl-CoA carboxylase biotin carboxyl carrier protein: D0C16_22730.
* 10-Formyltetrahydrofolate => 5,10-Methenyltetrahydrofolate. 5,10-Methenyltetrahydrofolate + H2O <=> 10-Formyltetrahydrofolate + H+ (R01655, EC 3.5.4.9). Catalysed by methylenetetrahydrofolate dehydrogenase (NADP+) / methenyltetrahydrofolate cyclohydrolase: folD (D0C16_02720).
* 5,10-Methenyltetrahydrofolate => 5,10-Methylenetetrahydrofolate. 5,10-Methylenetetrahydrofolate + NADP+ <=> 5,10-Methenyltetrahydrofolate + NADPH (R01220, EC 1.5.1.5). Catalysed by methylenetetrahydrofolate dehydrogenase (NADP+) / methenyltetrahydrofolate cyclohydrolase: folD.
* 5,10-Methylenetetrahydrofolate => 5-Methyltetrahydrofolate. 5-Methyltetrahydrofolate + NAD+ <=> 5,10-Methylenetetrahydrofolate + NADH + H+ (R07168, EC 1.5.1.54). Catalysed by methylenetetrahydrofolate reductase (NADH): metF (D0C16_15290).
* Acetate => Acetyl-CoA. ATP + Acetate + CoA <=> AMP + Diphosphate + Acetyl-CoA (R00235, EC 6.2.1.1). Catalysed by acetyl-CoA synthetase: acs (D0C16_21435).
